Heme synthesis in Escherichia coli FDA506
Subsystem of AGORA2 Escherichia coli FDA506, a genome-scale metabolic model of Escherichia coli FDA506, version 2.01. It holds 9 reactions and 11 genes.

1. Ferrochelatase, Cytosol (FCLTc)
   Fe2+ + Protoporphyrin => 2 H+ + Protoheme  (cytosol)
   Genes: BE93_RS19890

2. Heme O synthase (HEMEOS), EC 2.5.1.-
   Farnesyl diphosphate + H2O + Protoheme => Heme O + Diphosphate  (cytosol)
   Genes: BE93_RS20125

3. glutamate-1-semialdehyde aminotransferase (G1SAT), EC 5.4.3.8
   L-Glutamate 1-semialdehyde <=> 5-Amino-4-oxopentanoate  (cytosol)
   Genes: BE93_RS21660

4. Porphobilinogen Synthase (PPBNGS), EC 4.2.1.24
   2 5-Amino-4-oxopentanoate => 2 H2O + H+ + Porphobilinogen  (cytosol)
   Genes: BE93_RS20420

5. Hydroxymethylbilane Synthase (HMBS), EC 2.5.1.61, 4.3.1.8
   H2O + 4 Porphobilinogen => Hydroxymethylbilane + 4 Ammonium  (cytosol)
   Genes: BE93_RS01135

6. Uroporphyrinogen-Iii Synthase (UPP3S), EC 4.2.1.75
   Hydroxymethylbilane => H2O + Uroporphyrinogen III  (cytosol)
   Genes: (BE93_RS01140 or WP_000026069.1) or (BE93_RS20600 or WP_001275870.1)

7. Uroporphyrinogen Decarboxylase (Uroporphyrinogen Iii) (UPPDC1), EC 4.1.1.37
   4 H+ + Uroporphyrinogen III => 4 CO2 + Coproporphyrinogen III  (cytosol)
   Genes: BE93_RS00190

8. Coproporphyrinogen Oxidase (O2 Required) (CPPPGO), EC 1.3.3.3
   Coproporphyrinogen III + 2 H+ + O2 => 2 CO2 + 2 H2O + Protoporphyrinogen IX  (cytosol)
   Genes: BE93_RS07910

9. uroporphyrinogen decarboxylase (uroporphyrinogen I) (UPPDC2b), EC 4.1.1.37
   UroporphyrinogenI + 4 H+ => 4 CO2 + Coproporphyrinogen I  (cytosol)
   Genes: BE93_RS00190

Genes: BE93_RS07910, BE93_RS19890, BE93_RS21660, BE93_RS20125, BE93_RS01135, BE93_RS20420, BE93_RS01140, WP_000026069.1, BE93_RS20600, WP_001275870.1, BE93_RS00190